KBase model GCF_000012085.2, a genome-scale metabolic model of Borrelia turicatae 91E135: subsystems with one or two reactions
The model file names no subsystems; reactions are grouped by the subsystem or pathway that their identifiers have in BiGG, VMH, KEGG or MetaCyc, so a group may be only a fragment of its pathway.

S-adenosyl-L-methionine cycle I
1. S-ribosylhomocysteine lyase (rxn05958_c0), EC 4.4.1.21
   S-Ribosylhomocysteine -> Homocysteine + 4-5-dihydroxy-2-3-pentanedione  (cytosol)
   Genes: BT0_RS01845

glycerol-3-phosphate to cytochrome bo oxidase electron transfer
1. sn-glycerol 3-phosphate:ubiquinone-8 oxidoreductase (rxn08556_c0), EC 1.1.5.3, 1.1.99.5
   Glycerol-3-phosphate + Ubiquinone-8 -> Glycerone-phosphate + Ubiquinol-8  (cytosol)
   Genes: BT0_RS01200
2. anaerobic glycerol-3-phosphate dehydrogenase (rxn08558_c0), EC 1.1.5.3, 1.1.99.5
   Glycerol-3-phosphate + 2-Demethylmenaquinone 8 -> Glycerone-phosphate + 2-Demethylmenaquinol 8  (cytosol)
   Genes: BT0_RS01200

Taurine and hypotaurine metabolism
1. ATP:acetate phosphotransferase (rxn00225_c0), EC 2.7.2.1, 2.7.2.15
   ATP + Acetate <-> ADP + Acetylphosphate  (cytosol)
   Genes: BT0_RS03145
2. acetyl-CoA:phosphate acetyltransferase (rxn00173_c0), EC 2.3.1.8
   Phosphate + Acetyl-CoA <-> CoA + Acetylphosphate  (cytosol)
   Genes: BT0_RS02960

Transport, Vacuolar
1. H2Ot5 (rxn05319_c0)
   H2O [cytosol] -> H2O [extracellular space]

Fatty Acid Degradation
1. Acetyl-CoA:acetyl-CoA C-acetyltransferase (rxn00178_c0), EC 2.3.1.9
   2 Acetyl-CoA <-> CoA + Acetoacetyl-CoA  (cytosol)
   Genes: BT0_RS00535 or BT0_RS00535
2. Fatty acid oxidation (double bond on odd num. carbon), peroxisomal (rxn09467_c0)
   8 NADH + 9 Acetyl-CoA + 7 H2O2 + 9 H+ -> 8 H2O + 8 NAD + 7 O2 + 8 CoA + Octadecenoyl-CoA  (cytosol)

glycerol degradation I
1. glycerol transport in/out via diffusion reversible (rxn05581_c0)
   Glycerol [cytosol] <-> Glycerol [extracellular space]
   Genes: BT0_RS01180

Carbon fixation in photosynthetic organisms
1. Sedoheptulose 1,7-bisphosphate D-glyceraldehyde-3-phosphate-lyase (rxn01334_c0), EC 4.1.2.-, 4.1.2.13
   Sedoheptulose 1,7-bisphosphate <-> Glycerone-phosphate + D-Erythrose4-phosphate  (cytosol)
   Genes: BT0_RS02210
2. D-fructose-6-phosphate D-erythrose-4-phosphate-lyase (adding phosphate; acetyl-phosphate-forming) (rxn00548_c0), EC 4.1.2.22
   Phosphate + D-fructose-6-phosphate -> H2O + Acetylphosphate + D-Erythrose4-phosphate  (cytosol)

Synthesis and degradation of ketone bodies
1. acetyl-CoA:acetoacetyl-CoA C-acetyltransferase (thioester-hydrolysing, carboxymethyl-forming) (rxn01454_c0), EC 2.3.3.10, 4.1.3.5
   H2O + Acetyl-CoA + Acetoacetyl-CoA -> CoA + H+ + HMG-CoA  (cytosol)
   Genes: BT0_RS03455
2. succinyl-CoA:acetoacetate CoA-transferase (rxn00290_c0), EC 2.8.3.5
   Succinate + Acetoacetyl-CoA -> Succinyl-CoA + Acetoacetate  (cytosol)

Galactose metabolism
1. ATP:D-tagatose-6-phosphate 1-phosphotransferase (rxn02314_c0), EC 2.7.1.11, 2.7.1.144, 2.7.1.56
   ATP + D-Tagatose 6-phosphate <-> ADP + H+ + D-Tagatose 1,6-biphosphate  (cytosol)
   Genes: BT0_RS03190

superoxide radicals degradation
1. Superoxide:superoxide oxidoreductase (rxn00206_c0), EC 1.15.1.1
   2 H+ + 2 O2- -> O2 + H2O2  (cytosol)
   Genes: BT0_RS00745

Lysine degradation
1. 6-Amino-2-oxohexanoate cyclation (rxn02916_c0)
   2-Oxo-6-aminocaproate -> H2O + H+ + delta1-Piperideine-2-carboxylate  (cytosol)

Methane metabolism
1. ATP:D-fructose-6-phosphate 1-phosphotransferase (rxn00545_c0), EC 2.7.1.11
   ATP + D-fructose-6-phosphate -> ADP + H+ + D-fructose-1,6-bisphosphate  (cytosol)
2. D-fructose-1,6-bisphosphate D-glyceraldehyde-3-phosphate-lyase (glycerone-phosphate-forming) (rxn00786_c0), EC 4.1.2.13
   D-fructose-1,6-bisphosphate <-> Glycerone-phosphate + Glyceraldehyde3-phosphate  (cytosol)
   Genes: BT0_RS02210

rubber biosynthesis
1. Farnesyl diphosphate:Isopentenyl diphosphate farnesyl cistransferase (rxn03843_c0), EC 2.5.1.-
   Isopentenyldiphosphate + Farnesyldiphosphate -> PPi + H+ + trans,trans,cis-Geranylgeranyl diphosphate  (cytosol)
   Genes: BT0_RS00590

Glutathione metabolism
1. L-cysteinylglycine dipeptidase (rxn00650_c0), EC 3.4.11.1, 3.4.11.2, 3.4.11.23
   H2O + Cys-Gly <-> Glycine + L-Cysteine  (cytosol)
   Genes: BT0_RS00515 or BT0_RS03050
2. glutathione gamma-glutamylaminopeptidase (rxn00350_c0), EC 2.3.2.2, 3.4.19.13
   L-Glutamate + Cys-Gly -> H2O + GSH  (cytosol)

heterolactic fermentation
1. rxn11040 (rxn11040_c0), EC 1.1.1.343, 1.1.1.44
   NAD + 6-Phospho-D-gluconate <-> NADH + CO2 + D-Ribulose5-phosphate  (cytosol)
   Genes: BT0_RS02815

D-Alanine metabolism
1. alanine racemase (rxn00283_c0), EC 5.1.1.1
   L-Alanine <-> D-Alanine  (cytosol)
   Genes: BT0_RS00770
2. D-AlanineD-Alanine ligase (ADP-forming) (rxn00851_c0), EC 6.3.2.4
   ATP + 2 D-Alanine -> ADP + Phosphate + H+ + Ala-Ala  (cytosol)

Transport, extracellular
1. L-lactate reversible transport via proton symport (rxn05602_c0)
   H+ [extracellular space] + L-Lactate [extracellular space] <-> H+ [cytosol] + L-Lactate [cytosol]
   Genes: BT0_RS03035

Butanoate metabolism
1. Acetoacetate:CoA ligase (AMP-forming) (rxn00988_c0), EC 6.2.1.16
   ATP + CoA + Acetoacetate -> PPi + AMP + H+ + Acetoacetyl-CoA  (cytosol)
   Genes: BT0_RS02980 and BT0_RS00680

aerobic respiration I (cytochrome c)
1. dihydronicotinamide adenine dinucleotide-coenzyme Q reductase (rxn08975_c0), EC 1.6.5.2, 1.6.5.3, 1.6.5.9
   NADH + H+ + Ubiquinone-8 -> NAD + Ubiquinol-8  (cytosol)
   Genes: BT0_RS03695

Glycerolipid metabolism
1. ATP:glycerol 3-phosphotransferase (rxn00615_c0), EC 2.7.1.30
   ATP + Glycerol <-> ADP + H+ + Glycerol-3-phosphate  (cytosol)
   Genes: BT0_RS01185

long-chain fatty acid activation
1. acyl-coenzyme A ligase (rxn09449_c0), EC 6.2.1.3
   ATP + CoA + ocdca -> PPi + AMP + H+ + strcoa  (cytosol)
   Genes: BT0_RS02980 and BT0_RS00680
2. acyl-coenzyme A ligase (rxn05736_c0), EC 6.2.1.3
   ATP + CoA + Myristic acid -> PPi + AMP + H+ + Myristoyl-CoA  (cytosol)
   Genes: BT0_RS02980 and BT0_RS00680

Channel-type facilitator
1. potassium transport out via proton antiport (rxn05596_c0), EC 2.A.37.-.-
   H+ [extracellular space] + K+ [cytosol] <-> H+ [cytosol] + K+ [extracellular space]
   Genes: BT0_RS03675 or BT0_RS03680

Nucleotide Metabolism
1. adenylate kinase (Inorganic triphosphate) (rxn10052_c0)
   AMP + Triphosphate <-> ADP + PPi  (cytosol)
   Genes: BT0_RS02045

pentose phosphate pathway (oxidative branch) I
1. D-glucose-6-phosphate:NADP+ 1-oxidoreductase (rxn00604_c0), EC 1.1.1.363, 1.1.1.49
   NADP + D-glucose-6-phosphate <-> NADPH + H+ + 6-phospho-D-glucono-1-5-lactone  (cytosol)
   Genes: BT0_RS03220

Fatty acid activation
1. fatty-acid--CoA ligase (octadecenoate) (rxn09448_c0)
   ATP + CoA + octadecenoate -> PPi + AMP + Octadecenoyl-CoA  (cytosol)
   Genes: BT0_RS02980 and BT0_RS00680

Alternate Carbon Metabolism
1. Amylomaltase (maltohexaose) (rxn08129_c0), EC 2.4.1.25
   Maltose + Maltohexaose <-> D-Glucose + Maltoheptaose  (cytosol)
   Genes: BT0_RS00800
2. allantoate amidohydrolase (rxn08114_c0), EC 3.5.3.9
   CO2 + 2 NH3 + Ureidoglycolate -> 2 H2O + 2 H+ + Allantoate  (cytosol)

Central Metabolism
1. 2-oxoglutarate synthase (rev) (rxn05939_c0), EC 1.2.7.3
   CO2 + H+ + Succinyl-CoA + Reducedferredoxin -> CoA + 2-Oxoglutarate + Oxidizedferredoxin  (cytosol)

Ascorbate and aldarate metabolism
1. 2-dehydro-3-deoxy-L-pentonate glycolaldehyde-lyase (pyruvate-forming) (rxn01307_c0), EC 4.1.2.18, 4.1.2.28
   Pyruvate + Glycolaldehyde -> 2-Dehydro-3-deoxy-L-pentonate  (cytosol)
2. 2-Dehydro-3-deoxy-L-arabinonate hydro-lyase (rxn01633_c0), EC 4.2.1.141, 4.2.1.43
   2-Dehydro-3-deoxy-L-pentonate -> H2O + 2,5-Dioxopentanoate  (cytosol)

D-arabinose degradation II
1. D-arabinose aldose-ketose-isomerase (rxn01152_c0), EC 5.3.1.3
   D-Ribulose -> D-Arabinose  (cytosol)

Nucleotide Salvage Pathway
1. GTP diphosphohydrolase (rxn10791_c0)
   2 Phosphate + 3 H+ + GMP -> 2 H2O + GTP  (cytosol)

superpathway of phospholipid biosynthesis I (bacteria)
1. acyl-CoA:sn-glycerol-3-phosphate 1-O-acyltransferase (rxn10204_c0), EC 2.3.1.15
   Glycerol-3-phosphate + strcoa -> CoA + 1-octadecanoyl-sn-glycerol 3-phosphate  (cytosol)

Citric Acid Cycle
1. fumarate reductase (rxn08528_c0), EC 1.3.99.1
   Fumarate + 2-Demethylmenaquinol 8 -> Succinate + 2-Demethylmenaquinone 8  (cytosol)

Lipid A-core biosynthesis (E. coli K-12)
1. heptosyltransferase I (LPS core synthesis) (rxn08710_c0), EC 2.4.-.-
   3 H+ + kdo2-lipid a + ADP-L-glycero-D-manno-heptose -> ADP + heptosyl-kdo2-lipidA  (cytosol)
2. heptosyltransferase II (LPS core synthesis) (rxn08711_c0), EC 2.-.-.-
   ADP-L-glycero-D-manno-heptose + heptosyl-kdo2-lipidA -> ADP + heptosyl-heptosyl-kdo2-lipidA  (cytosol)

hydrogen oxidation II (aerobic, NAD)
1. Hydrogen:NAD+ oxidoreductase (rxn05887_c0), EC 1.12.1.2, 1.12.1.5
   NADH + H+ -> NAD + H2  (cytosol)

superpathway of chorismate metabolism
1. GTP 7,8-8,9-dihydrolase (rxn00299_c0), EC 3.5.4.16
   H2O + GTP -> Formate + H+ + 7,8-Dihydroneopterin 3'-triphosphate  (cytosol)
2. 1,4-dihydroxy-2-naphthoate octaprenyltransferase (rxn08333_c0), EC 2.5.1.74
   1-4-Dihydroxy-2-naphthoate + Farnesylfarnesylgeraniol -> CO2 + PPi + 2-Demethylmenaquinol 8  (cytosol)

UTP and CTP dephosphorylation II
1. ATP diphosphohydrolase (phosphate-forming) (rxn13414_c0), EC 3.6.1.5
   2 Phosphate + 3 H+ + UMP -> 2 H2O + UTP  (cytosol)

Teichoic acid biosynthesis
1. trans-hexaprenyltranstransferase (rxn03891_c0), EC 2.5.1.-, 2.5.1.30
   Isopentenyldiphosphate + all-trans-Hexaprenyl diphosphate -> PPi + H+ + all-trans-Heptaprenyl diphosphate  (cytosol)

Citrate cycle (TCA cycle)
1. (S)-malate hydro-lyase (fumarate-forming) (rxn00799_c0), EC 4.2.1.2
   L-Malate -> H2O + Fumarate  (cytosol)
2. Pyruvate:carbon-dioxide ligase (ADP-forming) (rxn00250_c0), EC 6.4.1.1
   ATP + Pyruvate + H2CO3 -> ADP + Phosphate + Oxaloacetate + H+  (cytosol)

Phenylalanine metabolism
1. L-phenylalanine ammonia-lyase (trans-cinnamate-forming) (rxn00495_c0), EC 4.3.1.24, 4.3.1.25, 4.3.1.5
   NH3 + (E)-Cinnamate -> L-Phenylalanine  (cytosol)
2. rxn00970 (rxn00970_c0)
   NADH + Acetate + 2 H+ + 4-Hydroxybenzoate -> 2 H2O + NAD + 4-Coumarate  (cytosol)

Valine, leucine, and isoleucine metabolism
1. 3-isopropylmalate dehydrogenase (rxn13022_c0)
   NAD + 2-Isopropylmalate -> NADH + CO2 + 4MOP  (cytosol)

Alanine and Aspartate Metabolism
1. D-Amino acid dehydrogenase (rxn08291_c0), EC 1.4.99.1
   NH3 + Pyruvate + FADH2 -> H2O + FAD + H+ + D-Alanine  (cytosol)

L-lysine biosynthesis I
1. L-Aspartate-4-semialdehyde hydro-lyase (adding pyruvate and cyclizing) (rxn01644_c0), EC 4.2.1.52
   Pyruvate + L-Aspartate4-semialdehyde -> 2 H2O + H+ + Dihydrodipicolinate  (cytosol)

Benzoate degradation
1. 4-hydroxybenzoate,NADPH:oxygen oxidoreductase (3-hydroxylating) (rxn00962_c0), EC 1.14.13.2, 1.14.13.33
   H2O + NADP + Protocatechuate -> NADPH + O2 + H+ + 4-Hydroxybenzoate  (cytosol)
2. 3,4-dihydroxybenzoate carboxy-lyase (catechol-forming) (rxn00593_c0), EC 4.1.1.63
   H+ + Protocatechuate -> CO2 + Catechol  (cytosol)

Tyrosine metabolism
1. L-tyrosine phenol-lyase (deaminating; pyruvate-forming) (rxn00521_c0), EC 4.1.99.2
   NH3 + Pyruvate + Phenol -> H2O + L-Tyrosine  (cytosol)
2. L-Tyrosine:oxygen oxidoreductase (deaminating) (rxn00522_c0), EC 1.4.3.2
   NH3 + H2O2 + p-hydroxyphenylpyruvate -> H2O + O2 + L-Tyrosine  (cytosol)

superpathway of branched chain amino acid biosynthesis
1. ketol-acid reductoisomerase (2-Acetolactate) (rxn08764_c0), EC 1.1.1.86
   NADPH + H+ + 2-Aceto-2-hydroxybutanoate -> NADP + 2,3-Dihydroxy-3-methylvalerate  (cytosol)

Cell Envelope Biosynthesis
1. acyl-[acyl-carrier-protein] synthetase  (n-C16:1) (rxn08017_c0), EC 6.2.1.20
   ATP + ACP + hexadecenoate -> PPi + AMP + 2 H+ + Hexadecenoyl-ACP  (cytosol)

Sulfur metabolism
1. L-homocysteine hydrogen-sulfide-lyase (deaminating; 2-oxobutanoate-forming) (rxn00949_c0), EC 4.4.1.2
   NH3 + H+ + 2-Oxobutyrate + H2S -> H2O + Homocysteine  (cytosol)

Fatty acid synthesis
1. Fatty acid biosynthesis (n-C18:0) (rxn10954_c0)
   8 H2O + 16 NADP + 7 CO2 + 7 ACP + Octadecanoyl-ACP -> 16 NADPH + 15 H+ + Acetoacetyl-ACP + 7 Malonyl-acyl-carrierprotein-  (cytosol)

Nucleotides and nucleic acids
1. uricase (rxn09370_c0), EC 1.7.3.3
   CO2 + H2O2 + H+ + Allantoin -> 2 H2O + O2 + Urate  (cytosol)

Fatty Acid Metabolism
1. stearoyl-CoA desaturase (n-C18:0CoA -> n-C18:1CoA) (rxn09458_c0)
   2 H2O + NADP + Octadecenoyl-CoA -> NADPH + O2 + 2 H+ + strcoa  (cytosol)
2. Fatty acid oxidation (n-C16:1) (rxn10663_c0)
   7 NADH + PPi + AMP + 8 Acetyl-CoA + 2 H+ + 6 FADH2 -> 7 H2O + ATP + 7 NAD + 8 CoA + 6 FAD + hexadecenoate  (cytosol)

Biosynthesis of vancomycin group antibiotics
1. 4-hydroxyphenylpyruvate:oxygen oxidoreductase (decarboxylating) (rxn11674_c0), EC 1.13.11.46
   CO2 + (S)-4-Hydroxymandelate -> O2 + p-hydroxyphenylpyruvate  (cytosol)

L-malate degradation I
1. malolactic enzyme (rxn11132_c0), EC 4.1.1.101
   CO2 + L-Lactate -> H+ + L-Malate  (cytosol)

Xylene degradation
1. propanal:NAD+ oxidoreductase (CoA-acylating) (rxn09944_c0), EC 1.2.1.-, 1.2.1.87
   NAD + CoA + Propanal -> NADH + H+ + Propionyl-CoA  (cytosol)

Threonine and Lysine Metabolism
1. diaminopimelate dehydrogenase (rxn10484_c0)
   NADPH + NH3 + 2 H+ + tetrahydrodipicolinate -> NADP + meso-2,6-Diaminopimelate  (cytosol)